One subsystem of 1287066.3 (emmamglass/PATHGENN), a genome-scale metabolic model of Enterococcus faecalis DENG1: 18 reactions and 62 genes.
The model file names no subsystems; reactions are grouped by the subsystem or pathway that their identifiers have in BiGG, VMH, KEGG or MetaCyc, so a group may be only a fragment of its pathway.
Identifiers like efa:EF3138 are KEGG genes, often of other species, which seem to stand in for this genome's matching genes.

1. Protein-N(pai)-phosphohistidine:sugar N(pai)-phosphotransferase, EC 2.7.1.69
   beta-D-Mannose + Protein N-pros-phosphohistidine <-> D-mannose-6-phosphate + Protein histidine  (cytosol)
   Genes: efa:EF3138 or efa:EF0552 or tto:Thethe_01740 or efa:EF0021 or efa:EF0022 or lzh:D1B17_12095 or efa:EF0456 or efs:EFS1_0017 or efa:EF1803 or lros:LROSL1_0756 or ssob:DK181_06865 or efa:EF3210 or efi:OG1RF_10340 or efn:DENG_01982 or bcir:C2I06_15495 or bcir:C2I06_15405 or ctyk:CTK_C03120 or ssb:SSUBM407_0391 or efa:EF3139 or efl:EF62_0926 or lca:LSEI_2776 or efi:OG1RF_10019 or efa:EF0461 or efl:EF62_0925 or efa:EF3212 or tto:Thethe_01739 or efa:EF0555 or efc:EFAU004_01498 or lpq:AF91_15385 or bcl:ABC4073 or lalw:BTM29_03550 or efn:DENG_00442 or efa:EF1802 or efa:EF3213 or efn:DENG_03022

2. D-mannose-6-phosphate aldose-ketose-isomerase, EC 5.3.1.8
   D-mannose-6-phosphate <-> 6-O-phosphonato-beta-D-fructofuranose  (cytosol)
   Genes: efl:EF62_2757

3. ATP:D-fructose 6-phosphotransferase, EC 2.7.1.1, 2.7.1.4
   ATP + D-Fructose <-> ADP + H+ + 6-O-phosphonato-beta-D-fructofuranose  (cytosol)
   Genes: efa:EF1179

4. D-Mannitol-1-Phosphate:Nad+ 5-Oxidoreductase, EC 1.1.1.140
   NAD + D-mannitol-1-phosphate <-> NADH + H+ + 6-O-phosphonato-beta-D-fructofuranose  (cytosol)
   Genes: efa:EF0413

5. D-Mannose 6-phosphate 1,6-phosphomutase, EC 5.4.2.8
   D-Mannose1-phosphate <-> D-mannose-6-phosphate  (cytosol)
   Genes: efn:DENG_00706

6. Protein-N(pai)-phosphohistidine:sugar N(pai)-phosphotransferase, EC 2.7.1.69
   D-Fructose + Protein N-pros-phosphohistidine <-> D-fructose-1-phosphate + Protein histidine  (cytosol)
   Genes: efa:EF0717 or efl:EF62_1067 or efa:EF0695

7. D-Fructose 1-phosphate D-glyceraldehyde-3-phosphate-lyase, EC 4.1.2.13
   D-fructose-1-phosphate <-> D-Glyceraldehyde + Glycerone-phosphate  (cytosol)
   Genes: efn:DENG_01312

8. L-Rhamnulose-1-phosphate lactaldehyde-lyase, EC 4.1.2.19
   L-Rhamnulose 1-phosphate <-> L-Lactaldehyde + Glycerone-phosphate  (cytosol)
   Genes: efi:OG1RF_10321

9. Fructose-1-Phosphate Kinase, EC 2.7.1.56
   ATP + D-fructose-1-phosphate <-> ADP + H+ + D-fructose-1,6-bisphosphate  (cytosol)
   Genes: efl:EF62_1104 or efa:EF0693

10. Protein-N(pai)-phosphohistidine:sugar N(pai)-phosphotransferase, EC 2.7.1.69
   Sorbitol + Protein N-pros-phosphohistidine <-> D-mannitol-1-phosphate + Protein histidine  (cytosol)
   Genes: efl:EF62_0365 or efl:EF62_2770 or efa:EF3305 or efa:EF3307

11. D-sorbitol-6-phosphate:NAD 2-oxidoreductase, EC 1.1.1.140
   D-mannitol-1-phosphate + NAD <-> NADH + H+ + D-fructose-6-phosphate  (cytosol)
   Genes: efl:EF62_0369

12. Protein-N(pai)-phosphohistidine:sugar N(pai)-phosphotransferase, EC 2.7.1.69
   L-Sorbose + Protein N-pros-phosphohistidine <-> L-Sorbose 1P + Protein histidine  (cytosol)
   Genes: cdy:F3K33_23370

13. Protein-N(pai)-phosphohistidine:sugar N(pai)-phosphotransferase, EC 2.7.1.69
   D-Mannitol + Protein N-pros-phosphohistidine <-> 1-O-phosphonato-D-mannitol + Protein histidine  (cytosol)
   Genes: efn:DENG_00397 or efn:DENG_00393 or dat:HRM2_08670 or efa:EF0412 or efl:EF62_0740

14. alpha-D-Glucose aldose-ketose-isomerase, EC 5.3.1.5
   ALPHA-D-GLUCOSE <-> D-Fructose  (cytosol)
   Genes: efl:EF62_0928

15. beta-D-Fructan fructohydrolase, EC 3.2.1.80
   Levan + H2O <-> D-Fructose  (cytosol)
   Genes: lcz:LCAZH_0407

16. L-Rhamnose ketol-isomerase, EC 5.3.1.14
   alpha-L-Rhamnose <-> L-Rhamnulose  (cytosol)
   Genes: efs:EFS1_0314

17. ATP:L-rhamnulose 1-phosphotransferase, EC 2.7.1.5
   L-Rhamnulose + ATP <-> L-Rhamnulose 1-phosphate + ADP + H+  (cytosol)
   Genes: efi:OG1RF_10319

18. Mannose-1-Phosphate Guanylyltransferase, EC 2.7.7.13
   D-Mannose1-phosphate + GTP -> PPi + GDP-mannose  (cytosol)
   Genes: ful:C4N20_04100

Genes: efa:EF3138, efa:EF0552, tto:Thethe_01740, efa:EF0021, efa:EF0022, lzh:D1B17_12095, efa:EF0456, efs:EFS1_0017, efa:EF1803, lros:LROSL1_0756, ssob:DK181_06865, efa:EF3210, efi:OG1RF_10340, efn:DENG_01982, bcir:C2I06_15495, bcir:C2I06_15405, ctyk:CTK_C03120, ssb:SSUBM407_0391, efa:EF3139, efl:EF62_0926, lca:LSEI_2776, efi:OG1RF_10019, efa:EF0461, efl:EF62_0925, efa:EF3212, tto:Thethe_01739, efa:EF0555, efc:EFAU004_01498, lpq:AF91_15385, bcl:ABC4073, lalw:BTM29_03550, efn:DENG_00442, efa:EF1802, efa:EF3213, efn:DENG_03022, efi:OG1RF_10319, efl:EF62_0928, efn:DENG_01312, efl:EF62_0369, efl:EF62_1104, efa:EF0693, efa:EF0717, efl:EF62_1067, efa:EF0695, lcz:LCAZH_0407, efs:EFS1_0314, efl:EF62_0365, efl:EF62_2770, efa:EF3305, efa:EF3307, ful:C4N20_04100, efi:OG1RF_10321, efa:EF1179, cdy:F3K33_23370, efn:DENG_00397, efn:DENG_00393, dat:HRM2_08670, efa:EF0412, efl:EF62_0740, efl:EF62_2757, efn:DENG_00706, efa:EF0413

Subsystem: Fructose and mannose metabolism